# Metabolic pathways - Vibrio vulnificus CMCP6 (part 1 of 8)
KEGG pathway vvu01100
Organism: Vibrio vulnificus CMCP6 (Prokaryotes > Bacteria > other Gammaproteobacteria > Vibrio)
Derived from the reference map by orthology, which does not show that the pathway is active here.
Class: Pathway map

[Fatty acid biosynthesis, elongation (module M00083, complete in this genome)]
1. Acetyl-[acyl-carrier protein] + Malonyl-[acyl-carrier protein] <=> Acetoacetyl-[acp]. Acetyl-[acyl-carrier protein] + Malonyl-[acyl-carrier protein] <=> Acetoacetyl-[acp] + CO2 + Acyl-carrier protein (R04355, EC 2.3.1.179, 2.3.1.41). Catalysed by 3-oxoacyl-[acyl-carrier-protein] synthase I: VV1_0058, VV1_1986; 3-oxoacyl-[acyl-carrier-protein] synthase II: VV1_0061.
2. Acetoacetyl-[acp] <=> (3R)-3-Hydroxybutanoyl-[acyl-carrier protein]. (3R)-3-Hydroxybutanoyl-[acyl-carrier protein] + NADP+ <=> Acetoacetyl-[acp] + NADPH + H+ (R04533, EC 1.1.1.100). Catalysed by 3-oxoacyl-[acyl-carrier protein] reductase: VV1_0060, fabG (VV1_3009), VV2_0488.
3. (3R)-3-Hydroxybutanoyl-[acyl-carrier protein] <=> But-2-enoyl-[acyl-carrier protein]. (3R)-3-Hydroxybutanoyl-[acyl-carrier protein] <=> But-2-enoyl-[acyl-carrier protein] + H2O (R04428, EC 4.2.1.59). Catalysed by 3-hydroxyacyl-[acyl-carrier protein] dehydratase / trans-2-decenoyl-[acyl-carrier protein] isomerase: fabA (VV1_2629); 3-hydroxyacyl-[acyl-carrier-protein] dehydratase: fabZ (VV1_1871).
4. But-2-enoyl-[acyl-carrier protein] <=> Butyryl-[acp]. Butyryl-[acp] + NAD+ <=> But-2-enoyl-[acyl-carrier protein] + NADH + H+ (R04429, EC 1.3.1.9). Catalysed by enoyl-[acyl-carrier protein] reductase / trans-2-enoyl-CoA reductase (NAD+): VV1_2829, VV2_0265.
5. Butyryl-[acp] + Malonyl-[acyl-carrier protein] <=> 3-Oxohexanoyl-[acp]. Butyryl-[acp] + Malonyl-[acyl-carrier protein] <=> 3-Oxohexanoyl-[acp] + CO2 + Acyl-carrier protein (R04952, EC 2.3.1.179, 2.3.1.41). Catalysed by 3-oxoacyl-[acyl-carrier-protein] synthase I: VV1_0058, VV1_1986; 3-oxoacyl-[acyl-carrier-protein] synthase II: VV1_0061.
6. 3-Oxohexanoyl-[acp] <=> (3R)-3-Hydroxyhexanoyl-[acyl-carrier protein]. (3R)-3-Hydroxyhexanoyl-[acyl-carrier protein] + NADP+ <=> 3-Oxohexanoyl-[acp] + NADPH + H+ (R04953, EC 1.1.1.100). Catalysed by 3-oxoacyl-[acyl-carrier protein] reductase: VV1_0060, fabG, VV2_0488.
7. (3R)-3-Hydroxyhexanoyl-[acyl-carrier protein] <=> trans-Hex-2-enoyl-[acp]. (3R)-3-Hydroxyhexanoyl-[acyl-carrier protein] <=> trans-Hex-2-enoyl-[acp] + H2O (R04954, EC 4.2.1.59). Catalysed by 3-hydroxyacyl-[acyl-carrier protein] dehydratase / trans-2-decenoyl-[acyl-carrier protein] isomerase: fabA; 3-hydroxyacyl-[acyl-carrier-protein] dehydratase: fabZ.
8. trans-Hex-2-enoyl-[acp] <=> Hexanoyl-[acp]. Hexanoyl-[acp] + NAD+ <=> trans-Hex-2-enoyl-[acp] + NADH + H+ (R04955, EC 1.3.1.9). Catalysed by enoyl-[acyl-carrier protein] reductase / trans-2-enoyl-CoA reductase (NAD+): VV1_2829, VV2_0265.
9. Hexanoyl-[acp] + Malonyl-[acyl-carrier protein] <=> 3-Oxooctanoyl-[acp]. Hexanoyl-[acp] + Malonyl-[acyl-carrier protein] <=> 3-Oxooctanoyl-[acp] + CO2 + Acyl-carrier protein (R04957, EC 2.3.1.179, 2.3.1.41). Catalysed by 3-oxoacyl-[acyl-carrier-protein] synthase I: VV1_0058, VV1_1986; 3-oxoacyl-[acyl-carrier-protein] synthase II: VV1_0061.
10. 3-Oxooctanoyl-[acp] <=> (3R)-3-Hydroxyoctanoyl-[acyl-carrier protein]. (3R)-3-Hydroxyoctanoyl-[acyl-carrier protein] + NADP+ <=> 3-Oxooctanoyl-[acp] + NADPH + H+ (R04536, EC 1.1.1.100). Catalysed by 3-oxoacyl-[acyl-carrier protein] reductase: VV1_0060, fabG, VV2_0488.
11. (3R)-3-Hydroxyoctanoyl-[acyl-carrier protein] <=> trans-Oct-2-enoyl-[acp]. (3R)-3-Hydroxyoctanoyl-[acyl-carrier protein] <=> trans-Oct-2-enoyl-[acp] + H2O (R04537, EC 4.2.1.59). Catalysed by 3-hydroxyacyl-[acyl-carrier protein] dehydratase / trans-2-decenoyl-[acyl-carrier protein] isomerase: fabA; 3-hydroxyacyl-[acyl-carrier-protein] dehydratase: fabZ.
12. trans-Oct-2-enoyl-[acp] <=> Octanoyl-[acp]. Octanoyl-[acp] + NAD+ <=> trans-Oct-2-enoyl-[acp] + NADH + H+ (R04958, EC 1.3.1.9). Catalysed by enoyl-[acyl-carrier protein] reductase / trans-2-enoyl-CoA reductase (NAD+): VV1_2829, VV2_0265.
13. Octanoyl-[acp] + Malonyl-[acyl-carrier protein] <=> 3-Oxodecanoyl-[acp]. Octanoyl-[acp] + Malonyl-[acyl-carrier protein] <=> 3-Oxodecanoyl-[acp] + CO2 + Acyl-carrier protein (R04960, EC 2.3.1.179, 2.3.1.41). Catalysed by 3-oxoacyl-[acyl-carrier-protein] synthase I: VV1_0058, VV1_1986; 3-oxoacyl-[acyl-carrier-protein] synthase II: VV1_0061.
14. 3-Oxodecanoyl-[acp] <=> (3R)-3-Hydroxydecanoyl-[acyl-carrier protein]. (3R)-3-Hydroxydecanoyl-[acyl-carrier protein] + NADP+ <=> 3-Oxodecanoyl-[acp] + NADPH (R04534, EC 1.1.1.100). Catalysed by 3-oxoacyl-[acyl-carrier protein] reductase: VV1_0060, fabG, VV2_0488.
15. (3R)-3-Hydroxydecanoyl-[acyl-carrier protein] <=> trans-Dec-2-enoyl-[acp]. (3R)-3-Hydroxydecanoyl-[acyl-carrier protein] <=> trans-Dec-2-enoyl-[acp] + H2O (R04535, EC 4.2.1.59). Catalysed by 3-hydroxyacyl-[acyl-carrier protein] dehydratase / trans-2-decenoyl-[acyl-carrier protein] isomerase: fabA; 3-hydroxyacyl-[acyl-carrier-protein] dehydratase: fabZ.
16. trans-Dec-2-enoyl-[acp] <=> Decanoyl-[acp]. Decanoyl-[acp] + NAD+ <=> trans-Dec-2-enoyl-[acp] + NADH + H+ (R04961, EC 1.3.1.9). Catalysed by enoyl-[acyl-carrier protein] reductase / trans-2-enoyl-CoA reductase (NAD+): VV1_2829, VV2_0265.
17. Decanoyl-[acp] + Malonyl-[acyl-carrier protein] <=> 3-Oxododecanoyl-[acp]. Decanoyl-[acp] + Malonyl-[acyl-carrier protein] <=> 3-Oxododecanoyl-[acp] + CO2 + Acyl-carrier protein (R04963, EC 2.3.1.179, 2.3.1.41). Catalysed by 3-oxoacyl-[acyl-carrier-protein] synthase I: VV1_0058, VV1_1986; 3-oxoacyl-[acyl-carrier-protein] synthase II: VV1_0061.
18. 3-Oxododecanoyl-[acp] <=> (3R)-3-Hydroxydodecanoyl-[acyl-carrier protein]. (3R)-3-Hydroxydodecanoyl-[acyl-carrier protein] + NADP+ <=> 3-Oxododecanoyl-[acp] + NADPH + H+ (R04964, EC 1.1.1.100). Catalysed by 3-oxoacyl-[acyl-carrier protein] reductase: VV1_0060, fabG, VV2_0488.
19. (3R)-3-Hydroxydodecanoyl-[acyl-carrier protein] <=> trans-Dodec-2-enoyl-[acp]. (3R)-3-Hydroxydodecanoyl-[acyl-carrier protein] <=> trans-Dodec-2-enoyl-[acp] + H2O (R04965, EC 4.2.1.59). Catalysed by 3-hydroxyacyl-[acyl-carrier protein] dehydratase / trans-2-decenoyl-[acyl-carrier protein] isomerase: fabA; 3-hydroxyacyl-[acyl-carrier-protein] dehydratase: fabZ.
20. trans-Dodec-2-enoyl-[acp] <=> Dodecanoyl-[acyl-carrier protein]. Dodecanoyl-[acyl-carrier protein] + NAD+ <=> trans-Dodec-2-enoyl-[acp] + NADH + H+ (R04724, EC 1.3.1.9). Catalysed by enoyl-[acyl-carrier protein] reductase / trans-2-enoyl-CoA reductase (NAD+): VV1_2829, VV2_0265.
21. Dodecanoyl-[acyl-carrier protein] + Malonyl-[acyl-carrier protein] <=> 3-Oxotetradecanoyl-[acp]. Dodecanoyl-[acyl-carrier protein] + Malonyl-[acyl-carrier protein] <=> 3-Oxotetradecanoyl-[acp] + CO2 + Acyl-carrier protein (R04726, EC 2.3.1.179, 2.3.1.41). Catalysed by 3-oxoacyl-[acyl-carrier-protein] synthase I: VV1_0058, VV1_1986; 3-oxoacyl-[acyl-carrier-protein] synthase II: VV1_0061.
22. 3-Oxotetradecanoyl-[acp] <=> (3R)-3-Hydroxytetradecanoyl-[acyl-carrier protein]. (3R)-3-Hydroxytetradecanoyl-[acyl-carrier protein] + NADP+ <=> 3-Oxotetradecanoyl-[acp] + NADPH + H+ (R04566, EC 1.1.1.100). Catalysed by 3-oxoacyl-[acyl-carrier protein] reductase: VV1_0060, fabG, VV2_0488.
23. (3R)-3-Hydroxytetradecanoyl-[acyl-carrier protein] <=> trans-Tetradec-2-enoyl-[acp]. (3R)-3-Hydroxytetradecanoyl-[acyl-carrier protein] <=> trans-Tetradec-2-enoyl-[acp] + H2O (R04568, EC 4.2.1.59). Catalysed by 3-hydroxyacyl-[acyl-carrier protein] dehydratase / trans-2-decenoyl-[acyl-carrier protein] isomerase: fabA; 3-hydroxyacyl-[acyl-carrier-protein] dehydratase: fabZ.
24. trans-Tetradec-2-enoyl-[acp] <=> Tetradecanoyl-[acp]. Tetradecanoyl-[acp] + NAD+ <=> trans-Tetradec-2-enoyl-[acp] + NADH + H+ (R04966, EC 1.3.1.9). Catalysed by enoyl-[acyl-carrier protein] reductase / trans-2-enoyl-CoA reductase (NAD+): VV1_2829, VV2_0265.
25. Tetradecanoyl-[acp] + Malonyl-[acyl-carrier protein] <=> 3-Oxohexadecanoyl-[acp]. Tetradecanoyl-[acp] + Malonyl-[acyl-carrier protein] <=> 3-Oxohexadecanoyl-[acp] + CO2 + Acyl-carrier protein (R04968, EC 2.3.1.179, 2.3.1.41). Catalysed by 3-oxoacyl-[acyl-carrier-protein] synthase I: VV1_0058, VV1_1986; 3-oxoacyl-[acyl-carrier-protein] synthase II: VV1_0061.
26. 3-Oxohexadecanoyl-[acp] <=> (3R)-3-Hydroxypalmitoyl-[acyl-carrier protein]. (3R)-3-Hydroxypalmitoyl-[acyl-carrier protein] + NADP+ <=> 3-Oxohexadecanoyl-[acp] + NADPH + H+ (R04543, EC 1.1.1.100). Catalysed by 3-oxoacyl-[acyl-carrier protein] reductase: VV1_0060, fabG, VV2_0488.
27. (3R)-3-Hydroxypalmitoyl-[acyl-carrier protein] <=> trans-Hexadec-2-enoyl-[acp]. (3R)-3-Hydroxypalmitoyl-[acyl-carrier protein] <=> trans-Hexadec-2-enoyl-[acp] + H2O (R04544, EC 4.2.1.59). Catalysed by 3-hydroxyacyl-[acyl-carrier protein] dehydratase / trans-2-decenoyl-[acyl-carrier protein] isomerase: fabA; 3-hydroxyacyl-[acyl-carrier-protein] dehydratase: fabZ.
28. trans-Hexadec-2-enoyl-[acp] <=> Hexadecanoyl-[acp]. Hexadecanoyl-[acp] + NAD+ <=> trans-Hexadec-2-enoyl-[acp] + NADH + H+ (R04969, EC 1.3.1.9). Catalysed by enoyl-[acyl-carrier protein] reductase / trans-2-enoyl-CoA reductase (NAD+): VV1_2829, VV2_0265.

[beta-Oxidation (module M00087, complete in this genome)]
1. Palmitoyl-CoA <=> trans-Hexadec-2-enoyl-CoA. Palmitoyl-CoA + FAD <=> trans-Hexadec-2-enoyl-CoA + FADH2 (R01279, EC 1.3.99.-). Catalysed by acyl-CoA dehydrogenase: VV1_1896, VV1_2831.
2. trans-Hexadec-2-enoyl-CoA <=> (S)-3-Hydroxyhexadecanoyl-CoA. (S)-3-Hydroxyhexadecanoyl-CoA <=> trans-Hexadec-2-enoyl-CoA + H2O (R04738, EC 4.2.1.17). Catalysed by 3-hydroxyacyl-CoA dehydrogenase / enoyl-CoA hydratase / 3-hydroxybutyryl-CoA epimerase: fadJ (VV1_1976); 3-hydroxyacyl-CoA dehydrogenase / enoyl-CoA hydratase / 3-hydroxybutyryl-CoA epimerase / enoyl-CoA isomerase: fadB (VV1_0981).
3. (S)-3-Hydroxyhexadecanoyl-CoA <=> 3-Oxopalmitoyl-CoA. (S)-3-Hydroxyhexadecanoyl-CoA + NAD+ <=> 3-Oxopalmitoyl-CoA + NADH + H+ (R04737, EC 1.1.1.35). Catalysed by 3-hydroxyacyl-CoA dehydrogenase / enoyl-CoA hydratase / 3-hydroxybutyryl-CoA epimerase: fadJ; 3-hydroxyacyl-CoA dehydrogenase / enoyl-CoA hydratase / 3-hydroxybutyryl-CoA epimerase / enoyl-CoA isomerase: fadB.
4. 3-Oxopalmitoyl-CoA <=> Tetradecanoyl-CoA + Acetyl-CoA. Tetradecanoyl-CoA + Acetyl-CoA <=> CoA + 3-Oxopalmitoyl-CoA (R03991, EC 2.3.1.16). Catalysed by acetyl-CoA acyltransferase: fadA (VV1_0982), fadI (VV1_1975).
5. Tetradecanoyl-CoA <=> trans-Tetradec-2-enoyl-CoA. Tetradecanoyl-CoA + FAD <=> trans-Tetradec-2-enoyl-CoA + FADH2 (R03990, EC 1.3.99.-). Catalysed by acyl-CoA dehydrogenase: VV1_1896, VV1_2831.
6. trans-Tetradec-2-enoyl-CoA <=> (S)-3-Hydroxytetradecanoyl-CoA. (S)-3-Hydroxytetradecanoyl-CoA <=> trans-Tetradec-2-enoyl-CoA + H2O (R04740, EC 4.2.1.17). Catalysed by 3-hydroxyacyl-CoA dehydrogenase / enoyl-CoA hydratase / 3-hydroxybutyryl-CoA epimerase: fadJ; 3-hydroxyacyl-CoA dehydrogenase / enoyl-CoA hydratase / 3-hydroxybutyryl-CoA epimerase / enoyl-CoA isomerase: fadB.
7. (S)-3-Hydroxytetradecanoyl-CoA <=> 3-Oxotetradecanoyl-CoA. (S)-3-Hydroxytetradecanoyl-CoA + NAD+ <=> 3-Oxotetradecanoyl-CoA + NADH (R04739, EC 1.1.1.35). Catalysed by 3-hydroxyacyl-CoA dehydrogenase / enoyl-CoA hydratase / 3-hydroxybutyryl-CoA epimerase: fadJ; 3-hydroxyacyl-CoA dehydrogenase / enoyl-CoA hydratase / 3-hydroxybutyryl-CoA epimerase / enoyl-CoA isomerase: fadB.
8. 3-Oxotetradecanoyl-CoA <=> Lauroyl-CoA + Acetyl-CoA. Lauroyl-CoA + Acetyl-CoA <=> CoA + 3-Oxotetradecanoyl-CoA (R03858, EC 2.3.1.16). Catalysed by acetyl-CoA acyltransferase: fadA, fadI.
9. Lauroyl-CoA <=> 2-trans-Dodecenoyl-CoA. Lauroyl-CoA + FAD <=> 2-trans-Dodecenoyl-CoA + FADH2 (R03857, EC 1.3.99.-). Catalysed by acyl-CoA dehydrogenase: VV1_1896, VV1_2831.
10. 2-trans-Dodecenoyl-CoA <=> (S)-3-Hydroxydodecanoyl-CoA. (S)-3-Hydroxydodecanoyl-CoA <=> 2-trans-Dodecenoyl-CoA + H2O (R04170, EC 4.2.1.17). Catalysed by 3-hydroxyacyl-CoA dehydrogenase / enoyl-CoA hydratase / 3-hydroxybutyryl-CoA epimerase: fadJ; 3-hydroxyacyl-CoA dehydrogenase / enoyl-CoA hydratase / 3-hydroxybutyryl-CoA epimerase / enoyl-CoA isomerase: fadB.
11. (S)-3-Hydroxydodecanoyl-CoA <=> 3-Oxododecanoyl-CoA. (S)-3-Hydroxydodecanoyl-CoA + NAD+ <=> 3-Oxododecanoyl-CoA + NADH + H+ (R04741, EC 1.1.1.35). Catalysed by 3-hydroxyacyl-CoA dehydrogenase / enoyl-CoA hydratase / 3-hydroxybutyryl-CoA epimerase: fadJ; 3-hydroxyacyl-CoA dehydrogenase / enoyl-CoA hydratase / 3-hydroxybutyryl-CoA epimerase / enoyl-CoA isomerase: fadB.
12. 3-Oxododecanoyl-CoA <=> Decanoyl-CoA + Acetyl-CoA. Decanoyl-CoA + Acetyl-CoA <=> CoA + 3-Oxododecanoyl-CoA (R04742, EC 2.3.1.16). Catalysed by acetyl-CoA acyltransferase: fadA, fadI.
13. Decanoyl-CoA <=> trans-Dec-2-enoyl-CoA. Decanoyl-CoA + FAD <=> trans-Dec-2-enoyl-CoA + FADH2 (R04754, EC 1.3.99.-). Catalysed by acyl-CoA dehydrogenase: VV1_1896, VV1_2831.
14. trans-Dec-2-enoyl-CoA <=> (S)-Hydroxydecanoyl-CoA. (S)-Hydroxydecanoyl-CoA <=> trans-Dec-2-enoyl-CoA + H2O (R04744, EC 4.2.1.17). Catalysed by 3-hydroxyacyl-CoA dehydrogenase / enoyl-CoA hydratase / 3-hydroxybutyryl-CoA epimerase: fadJ; 3-hydroxyacyl-CoA dehydrogenase / enoyl-CoA hydratase / 3-hydroxybutyryl-CoA epimerase / enoyl-CoA isomerase: fadB.
15. (S)-Hydroxydecanoyl-CoA <=> 3-Oxodecanoyl-CoA. Reaction R04743. No gene is listed for this step.
16. 3-Oxodecanoyl-CoA <=> Octanoyl-CoA + Acetyl-CoA. Octanoyl-CoA + Acetyl-CoA <=> CoA + 3-Oxodecanoyl-CoA (R03778, EC 2.3.1.16). Catalysed by acetyl-CoA acyltransferase: fadA, fadI.
17. Octanoyl-CoA <=> trans-Oct-2-enoyl-CoA. Octanoyl-CoA + FAD <=> trans-Oct-2-enoyl-CoA + FADH2 (R03777, EC 1.3.99.-). Catalysed by acyl-CoA dehydrogenase: VV1_1896, VV1_2831.
18. trans-Oct-2-enoyl-CoA <=> (S)-3-Hydroxyoctanoyl-CoA. (S)-3-Hydroxyoctanoyl-CoA <=> trans-Oct-2-enoyl-CoA + H2O (R04746, EC 4.2.1.17). Catalysed by 3-hydroxyacyl-CoA dehydrogenase / enoyl-CoA hydratase / 3-hydroxybutyryl-CoA epimerase: fadJ; 3-hydroxyacyl-CoA dehydrogenase / enoyl-CoA hydratase / 3-hydroxybutyryl-CoA epimerase / enoyl-CoA isomerase: fadB.
19. (S)-3-Hydroxyoctanoyl-CoA <=> 3-Oxooctanoyl-CoA. (S)-3-Hydroxyoctanoyl-CoA + NAD+ <=> 3-Oxooctanoyl-CoA + NADH + H+ (R04745, EC 1.1.1.35). Catalysed by 3-hydroxyacyl-CoA dehydrogenase / enoyl-CoA hydratase / 3-hydroxybutyryl-CoA epimerase: fadJ; 3-hydroxyacyl-CoA dehydrogenase / enoyl-CoA hydratase / 3-hydroxybutyryl-CoA epimerase / enoyl-CoA isomerase: fadB.
20. 3-Oxooctanoyl-CoA <=> Hexanoyl-CoA + Acetyl-CoA. Hexanoyl-CoA + Acetyl-CoA <=> CoA + 3-Oxooctanoyl-CoA (R04747, EC 2.3.1.16). Catalysed by acetyl-CoA acyltransferase: fadA, fadI.
21. Hexanoyl-CoA <=> trans-Hex-2-enoyl-CoA. Hexanoyl-CoA + FAD <=> trans-Hex-2-enoyl-CoA + FADH2 (R04751, EC 1.3.99.-). Catalysed by acyl-CoA dehydrogenase: VV1_1896, VV1_2831.
22. trans-Hex-2-enoyl-CoA <=> (S)-Hydroxyhexanoyl-CoA. (S)-Hydroxyhexanoyl-CoA <=> trans-Hex-2-enoyl-CoA + H2O (R04749, EC 4.2.1.17). Catalysed by 3-hydroxyacyl-CoA dehydrogenase / enoyl-CoA hydratase / 3-hydroxybutyryl-CoA epimerase: fadJ; 3-hydroxyacyl-CoA dehydrogenase / enoyl-CoA hydratase / 3-hydroxybutyryl-CoA epimerase / enoyl-CoA isomerase: fadB.
23. (S)-Hydroxyhexanoyl-CoA <=> 3-Oxohexanoyl-CoA. (S)-Hydroxyhexanoyl-CoA + NAD+ <=> 3-Oxohexanoyl-CoA + NADH + H+ (R04748, EC 1.1.1.35). Catalysed by 3-hydroxyacyl-CoA dehydrogenase / enoyl-CoA hydratase / 3-hydroxybutyryl-CoA epimerase: fadJ; 3-hydroxyacyl-CoA dehydrogenase / enoyl-CoA hydratase / 3-hydroxybutyryl-CoA epimerase / enoyl-CoA isomerase: fadB.
24. 3-Oxohexanoyl-CoA <=> Butanoyl-CoA + Acetyl-CoA. Acetyl-CoA + Butanoyl-CoA <=> CoA + 3-Oxohexanoyl-CoA (R01177, EC 2.3.1.16, 2.3.1.9). Catalysed by acetyl-CoA C-acetyltransferase: VV2_0494, VV2_0741; acetyl-CoA acyltransferase: fadA, fadI.
25. Butanoyl-CoA <=> Crotonoyl-CoA. Butanoyl-CoA + FAD <=> FADH2 + Crotonoyl-CoA (R01175, EC 1.3.99.-). Catalysed by acyl-CoA dehydrogenase: VV1_1896, VV1_2831.
26. Crotonoyl-CoA <=> (S)-3-Hydroxybutanoyl-CoA. (S)-3-Hydroxybutanoyl-CoA <=> Crotonoyl-CoA + H2O (R03026, EC 4.2.1.17). Catalysed by 3-hydroxyacyl-CoA dehydrogenase / enoyl-CoA hydratase / 3-hydroxybutyryl-CoA epimerase: fadJ; 3-hydroxyacyl-CoA dehydrogenase / enoyl-CoA hydratase / 3-hydroxybutyryl-CoA epimerase / enoyl-CoA isomerase: fadB.
27. (S)-3-Hydroxybutanoyl-CoA <=> Acetoacetyl-CoA. (S)-3-Hydroxybutanoyl-CoA + NAD+ <=> Acetoacetyl-CoA + NADH + H+ (R01975, EC 1.1.1.35). Catalysed by 3-hydroxyacyl-CoA dehydrogenase / enoyl-CoA hydratase / 3-hydroxybutyryl-CoA epimerase: fadJ; 3-hydroxyacyl-CoA dehydrogenase / enoyl-CoA hydratase / 3-hydroxybutyryl-CoA epimerase / enoyl-CoA isomerase: fadB.
28. Acetoacetyl-CoA <=> Acetyl-CoA. 2 Acetyl-CoA <=> CoA + Acetoacetyl-CoA (R00238, EC 2.3.1.16, 2.3.1.9). Catalysed by acetyl-CoA C-acetyltransferase: VV2_0494, VV2_0741; acetyl-CoA acyltransferase: fadA, fadI.

[Tetrahydrofolate biosynthesis, GTP => THF (module M00126, complete in this genome)]
1. GTP <=> Formamidopyrimidine nucleoside triphosphate. GTP + H2O <=> Formamidopyrimidine nucleoside triphosphate (R00428, EC 3.5.4.16). Catalysed by GTP cyclohydrolase IA: folE (VV2_0543).
2. Formamidopyrimidine nucleoside triphosphate <=> 2,5-Diaminopyrimidine nucleoside triphosphate. Formamidopyrimidine nucleoside triphosphate + H2O <=> 2,5-Diaminopyrimidine nucleoside triphosphate + Formate (R05046, EC 3.5.4.16). Catalysed by GTP cyclohydrolase IA: folE.
3. 2,5-Diaminopyrimidine nucleoside triphosphate <=> 2,5-Diamino-6-(5'-triphosphoryl-3',4'-trihydroxy-2'-oxopentyl)-amino-4-oxopyrimidine (R05048, EC 3.5.4.16). Catalysed by GTP cyclohydrolase IA: folE.
4. 2,5-Diamino-6-(5'-triphosphoryl-3',4'-trihydroxy-2'-oxopentyl)-amino-4-oxopyrimidine <=> 7,8-Dihydroneopterin 3'-triphosphate. 7,8-Dihydroneopterin 3'-triphosphate + H2O <=> 2,5-Diamino-6-(5'-triphosphoryl-3',4'-trihydroxy-2'-oxopentyl)-amino-4-oxopyrimidine (R04639, EC 3.5.4.16). Catalysed by GTP cyclohydrolase IA: folE.
5. 7,8-Dihydroneopterin 3'-triphosphate <=> Dihydroneopterin phosphate. 7,8-Dihydroneopterin 3'-triphosphate + H2O <=> Dihydroneopterin phosphate + Diphosphate (R04638, EC 3.6.1.67). Catalysed by dihydroneopterin triphosphate diphosphatase: VV2_0106.
6. Dihydroneopterin phosphate <=> 7,8-Dihydroneopterin. Reaction R04621. No gene is listed for this step.
Alternative to steps 5-6: 7,8-Dihydroneopterin 3'-triphosphate <=> 7,8-Dihydroneopterin. 7,8-Dihydroneopterin 3'-triphosphate + 3 H2O <=> 7,8-Dihydroneopterin + 3 Orthophosphate (R04620, EC 3.1.3.1). Catalysed by alkaline phosphatase: VV1_2018.
7. 7,8-Dihydroneopterin <=> 6-(Hydroxymethyl)-7,8-dihydropterin. 7,8-Dihydroneopterin <=> Glycolaldehyde + 6-(Hydroxymethyl)-7,8-dihydropterin (R03504, EC 4.1.2.25). Catalysed by 7,8-dihydroneopterin aldolase/epimerase/oxygenase: folB (VV1_0625).
8. 6-(Hydroxymethyl)-7,8-dihydropterin <=> 6-Hydroxymethyl-7,8-dihydropterin diphosphate. ATP + 6-(Hydroxymethyl)-7,8-dihydropterin <=> AMP + 6-Hydroxymethyl-7,8-dihydropterin diphosphate (R03503, EC 2.7.6.3). Catalysed by 2-amino-4-hydroxy-6-hydroxymethyldihydropteridine diphosphokinase: folK (VV1_0624), folK (VV1_1644).
9. From the product of step 7: 6-(Hydroxymethyl)-7,8-dihydropterin <=> Dihydropteroate. 6-(Hydroxymethyl)-7,8-dihydropterin + 4-Aminobenzoate <=> Dihydropteroate + H2O (R03066, EC 2.5.1.15). Catalysed by dihydropteroate synthase: folP (VV1_1691).
10. From the product of step 8: 6-Hydroxymethyl-7,8-dihydropterin diphosphate <=> Dihydropteroate. 6-Hydroxymethyl-7,8-dihydropterin diphosphate + 4-Aminobenzoate <=> Diphosphate + Dihydropteroate (R03067, EC 2.5.1.15). Catalysed by dihydropteroate synthase: folP.
11. Dihydropteroate <=> Dihydrofolate. ATP + Dihydropteroate + L-Glutamate <=> ADP + Orthophosphate + Dihydrofolate (R02237, EC 6.3.2.12, 6.3.2.17). Catalysed by dihydrofolate synthase / folylpolyglutamate synthase: VV1_1994.
12. Dihydrofolate <=> Tetrahydrofolate. Tetrahydrofolate + NAD+ <=> Dihydrofolate + NADH + H+ (R00936, EC 1.5.1.3). Catalysed by dihydrofolate reductase: VV1_0666. Alternatively: Tetrahydrofolate + NADP+ <=> Dihydrofolate + NADPH + H+ (R00939, EC 1.5.1.3). Catalysed by dihydrofolate reductase: VV1_0666.

[De novo purine biosynthesis, PRPP + glutamine => IMP (module M00048, complete in this genome)]
1. 5-Phospho-alpha-D-ribose 1-diphosphate + L-Glutamine <=> 5-Phosphoribosylamine. 5-Phosphoribosylamine + Diphosphate + L-Glutamate <=> L-Glutamine + 5-Phospho-alpha-D-ribose 1-diphosphate + H2O (R01072, EC 2.4.2.14). Catalysed by amidophosphoribosyltransferase: purF (VV1_1997).
2. 5-Phosphoribosylamine <=> 5'-Phosphoribosylglycinamide. ATP + 5-Phosphoribosylamine + Glycine <=> ADP + Orthophosphate + 5'-Phosphoribosylglycinamide (R04144, EC 6.3.4.13). Catalysed by phosphoribosylamine---glycine ligase: VV1_1226.
3. 5'-Phosphoribosylglycinamide <=> 5'-Phosphoribosyl-N-formylglycinamide. 10-Formyltetrahydrofolate + 5'-Phosphoribosylglycinamide <=> Tetrahydrofolate + 5'-Phosphoribosyl-N-formylglycinamide (R04325, EC 2.1.2.2). Catalysed by phosphoribosylglycinamide formyltransferase 1: purN (VV1_1899). Alternatively: Formate + ATP + 5'-Phosphoribosylglycinamide <=> ADP + Orthophosphate + 5'-Phosphoribosyl-N-formylglycinamide (R06974, EC 6.3.1.21). Catalysed by phosphoribosylglycinamide formyltransferase 2: purT (VV1_2378).
4. 5'-Phosphoribosyl-N-formylglycinamide <=> 2-(Formamido)-N1-(5'-phosphoribosyl)acetamidine. ATP + 5'-Phosphoribosyl-N-formylglycinamide + L-Glutamine + H2O <=> ADP + Orthophosphate + 2-(Formamido)-N1-(5'-phosphoribosyl)acetamidine + L-Glutamate (R04463, EC 6.3.5.3). Catalysed by phosphoribosylformylglycinamidine synthase: purL (VV1_0340).
5. 2-(Formamido)-N1-(5'-phosphoribosyl)acetamidine <=> Aminoimidazole ribotide. ATP + 2-(Formamido)-N1-(5'-phosphoribosyl)acetamidine <=> ADP + Orthophosphate + Aminoimidazole ribotide (R04208, EC 6.3.3.1). Catalysed by phosphoribosylformylglycinamidine cyclo-ligase: VV1_1900.
6. Aminoimidazole ribotide <=> 5-Carboxyamino-1-(5-phospho-D-ribosyl)imidazole. ATP + Aminoimidazole ribotide + HCO3- <=> ADP + Orthophosphate + 5-Carboxyamino-1-(5-phospho-D-ribosyl)imidazole (R07404, EC 6.3.4.18). Catalysed by 5-(carboxyamino)imidazole ribonucleotide synthase: VV1_1053.
7. 5-Carboxyamino-1-(5-phospho-D-ribosyl)imidazole <=> 1-(5-Phospho-D-ribosyl)-5-amino-4-imidazolecarboxylate (R07405, EC 5.4.99.18). Catalysed by 5-(carboxyamino)imidazole ribonucleotide mutase: VV1_1054.
8. 1-(5-Phospho-D-ribosyl)-5-amino-4-imidazolecarboxylate <=> 1-(5'-Phosphoribosyl)-5-amino-4-(N-succinocarboxamide)-imidazole. ATP + 1-(5-Phospho-D-ribosyl)-5-amino-4-imidazolecarboxylate + L-Aspartate <=> ADP + Orthophosphate + 1-(5'-Phosphoribosyl)-5-amino-4-(N-succinocarboxamide)-imidazole (R04591, EC 6.3.2.6). Catalysed by phosphoribosylaminoimidazole-succinocarboxamide synthase: purC (VV1_2797).
9. 1-(5'-Phosphoribosyl)-5-amino-4-(N-succinocarboxamide)-imidazole <=> 1-(5'-Phosphoribosyl)-5-amino-4-imidazolecarboxamide. 1-(5'-Phosphoribosyl)-5-amino-4-(N-succinocarboxamide)-imidazole <=> Fumarate + 1-(5'-Phosphoribosyl)-5-amino-4-imidazolecarboxamide (R04559, EC 4.3.2.2). Catalysed by adenylosuccinate lyase: purB (VV1_2928).
10. 1-(5'-Phosphoribosyl)-5-amino-4-imidazolecarboxamide <=> 1-(5'-Phosphoribosyl)-5-formamido-4-imidazolecarboxamide. 10-Formyltetrahydrofolate + 1-(5'-Phosphoribosyl)-5-amino-4-imidazolecarboxamide <=> Tetrahydrofolate + 1-(5'-Phosphoribosyl)-5-formamido-4-imidazolecarboxamide (R04560, EC 2.1.2.3). Catalysed by phosphoribosylaminoimidazolecarboxamide formyltransferase / IMP cyclohydrolase: purH (VV1_1227).
11. 1-(5'-Phosphoribosyl)-5-formamido-4-imidazolecarboxamide <=> IMP. IMP + H2O <=> 1-(5'-Phosphoribosyl)-5-formamido-4-imidazolecarboxamide (R01127, EC 3.5.4.10). Catalysed by phosphoribosylaminoimidazolecarboxamide formyltransferase / IMP cyclohydrolase: purH.

[Pentose phosphate pathway (Pentose phosphate cycle) (module M00004, complete in this genome)]
1. beta-D-Glucose 6-phosphate <=> D-Glucono-1,5-lactone 6-phosphate. beta-D-Glucose 6-phosphate + NADP+ <=> D-Glucono-1,5-lactone 6-phosphate + NADPH + H+ (R02736, EC 1.1.1.363, 1.1.1.49). Catalysed by glucose-6-phosphate 1-dehydrogenase: zwf (VV1_2684). Alternatively: beta-D-Glucose 6-phosphate + NAD+ <=> D-Glucono-1,5-lactone 6-phosphate + NADH + H+ (R10907, EC 1.1.1.363). Catalysed by glucose-6-phosphate 1-dehydrogenase: zwf.
2. D-Glucono-1,5-lactone 6-phosphate <=> 6-Phospho-D-gluconate. D-Glucono-1,5-lactone 6-phosphate + H2O <=> 6-Phospho-D-gluconate (R02035, EC 3.1.1.31). Catalysed by 6-phosphogluconolactonase: VV1_2683.
3. 6-Phospho-D-gluconate <=> D-Ribulose 5-phosphate. 6-Phospho-D-gluconate + NADP+ <=> D-Ribulose 5-phosphate + CO2 + NADPH + H+ (R01528, EC 1.1.1.44). Catalysed by 6-phosphogluconate dehydrogenase: gnd (VV1_2682). Alternatively: 6-Phospho-D-gluconate + NAD+ <=> D-Ribulose 5-phosphate + CO2 + NADH + H+ (R10221, EC 1.1.1.343). Catalysed by 6-phosphogluconate dehydrogenase: gnd.
4. D-Ribulose 5-phosphate <=> D-Xylulose 5-phosphate (R01529, EC 5.1.3.1). Catalysed by ribulose-phosphate 3-epimerase: rpe (VV1_1386).
5. From the product of step 3: D-Ribulose 5-phosphate <=> D-Ribose 5-phosphate. D-Ribose 5-phosphate <=> D-Ribulose 5-phosphate (R01056, EC 5.3.1.6). Catalysed by ribose 5-phosphate isomerase A: rpiA (VV1_1547).
6. D-Ribose 5-phosphate + D-Xylulose 5-phosphate <=> Sedoheptulose 7-phosphate + D-Glyceraldehyde 3-phosphate. Sedoheptulose 7-phosphate + D-Glyceraldehyde 3-phosphate <=> D-Ribose 5-phosphate + D-Xylulose 5-phosphate (R01641, EC 2.2.1.1). Catalysed by transketolase: tkt (VV1_1537), tkt (VV2_0553).
7. Sedoheptulose 7-phosphate + D-Glyceraldehyde 3-phosphate <=> D-Erythrose 4-phosphate + D-Fructose 6-phosphate (R08575, EC 2.2.1.2). Catalysed by transaldolase: tal (VV2_0552).
8. D-Erythrose 4-phosphate + D-Xylulose 5-phosphate <=> D-Fructose 6-phosphate + D-Glyceraldehyde 3-phosphate. D-Fructose 6-phosphate + D-Glyceraldehyde 3-phosphate <=> D-Erythrose 4-phosphate + D-Xylulose 5-phosphate (R01067, EC 2.2.1.1). Catalysed by transketolase: tkt.
9. D-Fructose 6-phosphate <=> alpha-D-Glucose 6-phosphate. alpha-D-Glucose 6-phosphate <=> D-Fructose 6-phosphate (R13199, EC 5.3.1.9). Catalysed by glucose-6-phosphate isomerase: VV1_1396.
10. alpha-D-Glucose 6-phosphate <=> beta-D-Glucose 6-phosphate (R02739, EC 5.1.3.15, 5.3.1.9). Catalysed by glucose-6-phosphate 1-epimerase: VV1_3141; glucose-6-phosphate isomerase: VV1_1396.

[Citrate cycle (TCA cycle, Krebs cycle) (module M00009, complete in this genome)]
1. Acetyl-CoA + Oxaloacetate <=> Citrate. Citrate + CoA <=> Acetyl-CoA + H2O + Oxaloacetate (R00351, EC 2.3.3.1, 2.3.3.5). Catalysed by citrate synthase: gltA (VV1_0162); 2-methylcitrate synthase: VV1_2731.
2. Citrate <=> Isocitrate. Citrate <=> cis-Aconitate + H2O (R01325, EC 4.2.1.3). Catalysed by aconitate hydratase 2 / 2-methylisocitrate dehydratase: acnB (VV1_1653). Then: Isocitrate <=> cis-Aconitate + H2O (R01900, EC 4.2.1.3). Catalysed by aconitate hydratase 2 / 2-methylisocitrate dehydratase: acnB. Alternatively: Citrate <=> Isocitrate (R01324, EC 4.2.1.3). Catalysed by aconitate hydratase 2 / 2-methylisocitrate dehydratase: acnB.
3. Isocitrate <=> 2-Oxoglutarate. Isocitrate + NADP+ <=> Oxalosuccinate + NADPH + H+ (R01899, EC 1.1.1.42). Catalysed by isocitrate dehydrogenase: VV1_2118. Then: Oxalosuccinate <=> 2-Oxoglutarate + CO2 (R00268, EC 1.1.1.42). Catalysed by isocitrate dehydrogenase: VV1_2118. Alternatively: Isocitrate + NADP+ <=> 2-Oxoglutarate + CO2 + NADPH + H+ (R00267, EC 1.1.1.42). Catalysed by isocitrate dehydrogenase: VV1_2118.
4. 2-Oxoglutarate + Enzyme N6-(lipoyl)lysine => [Dihydrolipoyllysine-residue succinyltransferase] S-succinyldihydrolipoyllysine. 2-Oxoglutarate + Thiamin diphosphate <=> 3-Carboxy-1-hydroxypropyl-ThPP + CO2 (R00621, EC 1.2.4.2). Catalysed by 2-oxoglutarate dehydrogenase E1 component: sucA (VV1_0157). Then: 3-Carboxy-1-hydroxypropyl-ThPP + Enzyme N6-(lipoyl)lysine <=> [Dihydrolipoyllysine-residue succinyltransferase] S-succinyldihydrolipoyllysine + Thiamin diphosphate (R03316, EC 1.2.4.2). Catalysed by 2-oxoglutarate dehydrogenase E1 component: sucA. Alternatively: 2-Oxoglutarate + Enzyme N6-(lipoyl)lysine <=> [Dihydrolipoyllysine-residue succinyltransferase] S-succinyldihydrolipoyllysine + CO2 (R01700, EC 1.2.4.2). Catalysed by 2-oxoglutarate dehydrogenase E1 component: sucA.
5. [Dihydrolipoyllysine-residue succinyltransferase] S-succinyldihydrolipoyllysine => Succinyl-CoA + Enzyme N6-(dihydrolipoyl)lysine. Succinyl-CoA + Enzyme N6-(dihydrolipoyl)lysine <=> CoA + [Dihydrolipoyllysine-residue succinyltransferase] S-succinyldihydrolipoyllysine (R02570, EC 2.3.1.61). Catalysed by 2-oxoglutarate dehydrogenase E2 component (dihydrolipoamide succinyltransferase): sucB (VV1_0156).
6. Enzyme N6-(dihydrolipoyl)lysine <=> Enzyme N6-(lipoyl)lysine. Enzyme N6-(dihydrolipoyl)lysine + NAD+ <=> Enzyme N6-(lipoyl)lysine + NADH + H+ (R07618, EC 1.8.1.4). Catalysed by dihydrolipoyl dehydrogenase: lpdA (VV1_1632).
7. Succinyl-CoA <=> Succinate. ATP + Succinate + CoA <=> ADP + Orthophosphate + Succinyl-CoA (R00405, EC 6.2.1.5). Catalysed by succinyl-CoA synthetase alpha subunit: VV1_0154; succinyl-CoA synthetase beta subunit: VV1_0155.
8. Succinate <=> Fumarate. Quinone + Succinate <=> Hydroquinone + Fumarate (R02164, EC 1.3.5.1). Catalysed by succinate dehydrogenase flavoprotein subunit: sdhA (VV1_0159); succinate dehydrogenase iron-sulfur subunit: VV1_0158; succinate dehydrogenase cytochrome b subunit: sdhC (VV1_0161); succinate dehydrogenase membrane anchor subunit: sdhD (VV1_0160); succinate dehydrogenase flavoprotein subunit: frdA (VV1_1269); succinate dehydrogenase iron-sulfur subunit: VV1_1268; succinate dehydrogenase subunit C: VV1_1267; succinate dehydrogenase subunit D: VV1_1266.
9. Fumarate <=> (S)-Malate. (S)-Malate <=> Fumarate + H2O (R01082, EC 4.2.1.2). Catalysed by fumarate hydratase, class I: VV1_2266.
10. (S)-Malate <=> Oxaloacetate. (S)-Malate + NAD+ <=> Oxaloacetate + NADH + H+ (R00342, EC 1.1.1.37). Catalysed by malate dehydrogenase: mdh (VV1_0673).
